AGORA2 Escherichia coli DEC4C: Nucleotide interconversion
Organism: Escherichia coli DEC4C
76 reactions and 72 genes.

1. 2,3-Cyclic UMP 3-nucleotidohydrolase, EC 3.1.4.16
   2,3-cyclic UMP(1-) + Water => 3-UMP(2-) + proton  (cytosol)
   Genes: BC28_RS01855

2. 2,3-Cyclic CMP 3-nucleotidohydrolase, EC 3.1.4.16
   2,3-Cyclic CMP + Water => 3-cmp + proton  (cytosol)
   Genes: BC28_RS01855

3. 2,3-Cyclic AMP 3-nucleotidohydrolase, EC 3.1.4.16
   2,3-Cyclic AMP + Water => 3-AMP(2-) + proton  (cytosol)
   Genes: BC28_RS01855

4. 2,3-Cyclic GMP 3-nucleotidohydrolase, EC 3.1.4.16
   2,3-Cyclic GMP + Water => 3-GMP + proton  (cytosol)
   Genes: BC28_RS01855

5. Adenylate Kinase, EC 2.7.4.3
   AMP + ATP <=> 2 ADP  (cytosol)
   Genes: BC28_RS23160 or WP_001220233.1

6. adenylate kinase (Inorganic triphosphate), EC 2.7.4.3
   AMP + triphosphate(5-) <=> ADP + Diphosphate  (cytosol)
   Genes: BC28_RS23160 or WP_001220233.1

7. Adenylate Cyclase, EC 4.6.1.1
   ATP => 3,5-cyclic AMP(1-) + Diphosphate  (cytosol)
   Genes: (BC28_RS04540 or BC28_RS08380 or WP_000281680.1) or (BC28_RS08380 or WP_000281680.1 or BC28_RS04540)

8. 3, 5-Cyclic-Nucleotide Phosphodiesterase, EC 3.1.4.17, 3.1.4.53
   3,5-cyclic AMP(1-) + Water => AMP + proton  (cytosol)
   Genes: BC28_RS08460

9. ADPribose Diphosphatase, EC 3.6.1.13
   ADPribose + Water => AMP + 2 proton + alpha-D-Ribose 5-phosphate  (cytosol)
   Genes: WP_000917117.1 or BC28_RS08450

10. AMP nucleosidase, EC 3.2.2.4
   AMP + Water => Adenine + alpha-D-Ribose 5-phosphate  (cytosol)
   Genes: BC28_RS13455 or WP_001060244.1

11. adenine deaminase, EC 3.5.4.2
   Adenine + Water + proton => Hypoxanthine + Ammonium  (cytosol)
   Genes: BC28_RS05220 or WP_001065705.1

12. hypoxanthine dehydrogenase, EC 1.17.1.4
   Water + Hypoxanthine + Nicotinamide adenine dinucleotide => proton + Nicotinamide adenine dinucleotide - reduced + Xanthine  (cytosol)
   Genes: BC28_RS24135 or BC28_RS09265 or BC28_RS09260 or BC28_RS09255

13. Purine-Nucleoside Phosphorylase (Xanthosine), EC 2.4.2.-, 2.4.2.1
   hydrogenphosphate + xanthosine <=> alpha-D-Ribose 1-phosphate + Xanthine  (cytosol)
   Genes: BC28_RS01145 or WP_000224877.1

14. Purine-Nucleoside Phosphorylase (Adenosine), EC 2.4.2.1
   Adenosine + hydrogenphosphate <=> Adenine + alpha-D-Ribose 1-phosphate  (cytosol)
   Genes: BC28_RS01145 or WP_000224877.1

15. Ap4A hydrolase, EC 3.6.1.41
   P(1),P(4)-bis(5-adenosyl) tetraphosphate(4-) + Water => 2 ADP + 2 proton  (cytosol)
   Genes: BC28_RS00820

16. 3, 5-Bisphosphate Nucleotidase, EC 3.1.3.7, 3.1.3.97
   Water + adenosine 3,5-bismonophosphate(4-) => AMP + hydrogenphosphate  (cytosol)
   Genes: BC28_RS01850

17. 3,5-Cyclic-nucleotide 5-nucleotidohydrolase
   3,5-Cyclic nucleotide + Water <=> Nucleoside 5-phosphate  (cytosol)
   Genes: BC28_RS08460

18. ATPcytidine 5-Phosphotransferase, EC 2.7.1.213, 2.7.1.48
   ATP + Cytidine => ADP + CMP + proton  (cytosol)
   Genes: BC28_RS13020 or WP_001295424.1 or (BC28_RS09610 or WP_000808390.1)

19. cytidine kinase (GTP), EC 2.7.1.213, 2.7.1.48
   Cytidine + GTP => CMP + GDP + proton  (cytosol)
   Genes: BC28_RS13020 or WP_001295424.1 or (BC28_RS09610 or WP_000808390.1)

20. Cytidylate Kinase (CMP), EC 2.7.4.14, 2.7.4.25
   ATP + CMP <=> ADP + CDP  (cytosol)
   Genes: BC28_RS20975 or WP_000125016.1

21. Nucleoside-Diphosphate Kinase (ATP:CDP), EC 2.7.4.6
   ATP + CDP <=> ADP + CTP  (cytosol)
   Genes: BC28_RS10810 or WP_000963837.1

22. dCTP deaminase, EC 3.5.4.13
   CTP + Water + proton => Ammonium + UTP  (cytosol)
   Genes: WP_001234777.1 or BC28_RS13025

23. CTP Synthase (NH3), EC 6.3.4.2
   ATP + Ammonium + UTP => ADP + CTP + 2 proton + hydrogenphosphate  (cytosol)
   Genes: BC28_RS09725 or (WP_000207678.1 or BC28_RS07800)

24. ribonucleoside-triphosphate reductase (CTP), EC 1.17.4.2
   CTP + Reduced thioredoxin => dCTP + Water + Oxidized thioredoxin  (cytosol)
   Genes: BC28_RS01740

25. dCTP deaminase, EC 3.5.4.13
   dCTP + Water + proton => dUTP + Ammonium  (cytosol)
   Genes: BC28_RS13025 or WP_001234777.1

26. Nucleoside-Diphosphate Kinase (ATP:dUDP), EC 2.7.4.6
   ATP + dUDP <=> ADP + dUTP  (cytosol)
   Genes: BC28_RS10810 or WP_000963837.1

27. Nucleoside-Diphosphate Kinase (ATP:dCDP), EC 2.7.4.6
   ATP + dCDP <=> ADP + dCTP  (cytosol)
   Genes: BC28_RS10810 or WP_000963837.1

28. UTPcytidine 5-phosphotransferase, EC 2.7.1.48
   Cytidine + UTP => CMP + proton + UDP  (cytosol)
   Genes: BC28_RS13020 or WP_001295424.1 or (WP_000808390.1 or BC28_RS09610)

29. Nucleoside-Diphosphate Kinase (ATP:UDP), EC 2.7.4.6
   ATP + UDP <=> ADP + UTP  (cytosol)
   Genes: BC28_RS10810 or WP_000963837.1

30. ribonucleoside-triphosphate reductase (UTP), EC 1.17.4.2
   Reduced thioredoxin + UTP => dUTP + Water + Oxidized thioredoxin  (cytosol)
   Genes: BC28_RS01740

31. Ribonucleoside-Diphosphate Reductase (CDP), EC 1.17.4.1
   CDP + Reduced thioredoxin => dCDP + Water + Oxidized thioredoxin  (cytosol)
   Genes: BC28_RS12110 or (BC28_RS10245 and BC28_RS10235 and BC28_RS10240) or BC28_RS12115

32. Cytidylate Kinase (dCMP), EC 2.7.4.13, 2.7.4.14, 2.7.4.25
   ATP + dCMP <=> ADP + dCDP  (cytosol)
   Genes: BC28_RS20975 or WP_000125016.1

33. Deoxyguanylate Kinase (dGMP:ATP), EC 2.7.4.12, 2.7.4.13, 2.7.4.8
   ATP + dGMP <=> ADP + dGDP  (cytosol)
   Genes: (WP_001301691.1 or BC28_RS02445 or BC28_RS05500) or (WP_001301691.1 or BC28_RS05500 or BC28_RS02445)

34. Nucleoside-Diphosphate Kinase (ATP:dGDP), EC 2.7.4.6
   ATP + dGDP <=> ADP + dGTP  (cytosol)
   Genes: BC28_RS10810 or WP_000963837.1

35. Deoxyuridine Kinase (ATP:Deoxyuridine), EC 2.7.1.145, 2.7.1.21
   ATP + Deoxyuridine => ADP + dUMP + proton  (cytosol)
   Genes: (WP_000068079.1 or BC28_RS18355) or WP_001173673.1

36. Thymidylate Synthase, EC 2.1.1.45
   dUMP + 5,10-Methylenetetrahydrofolate => 7,8-Dihydrofolate + dTMP  (cytosol)
   Genes: BC28_RS09495 or WP_000816232.1

37. DTMP Kinase, EC 2.7.4.12, 2.7.4.13, 2.7.4.9
   ATP + dTMP => ADP + dTDP  (cytosol)
   Genes: BC28_RS19345 or WP_001256997.1

38. Nucleoside-Diphosphate Kinase (ATP:dTDP), EC 2.7.4.6
   ATP + dTDP <=> ADP + dTTP  (cytosol)
   Genes: BC28_RS10810 or WP_000963837.1

39. ATP:dUMP Phosphotransferase, EC 3.2.1.18
   ATP + dUMP <=> ADP + dUDP  (cytosol)
   Genes: BC28_RS02445 or BC28_RS05500 or WP_001301691.1

40. Deoxyuridine Phosphorylase, EC 2.4.2.1, 2.4.2.2, 2.4.2.3, 2.4.2.4
   Deoxyuridine + hydrogenphosphate <=> 2-Deoxy-D-ribose 1-phosphate + uracil  (cytosol)
   Genes: BC28_RS01145 or WP_000224877.1

41. guanosine-5-triphosphate,3-diphosphate diphosphatase, EC 3.6.1.40
   Guanosine 3-diphosphate 5-triphosphate + Water => proton + hydrogenphosphate + Guanosine 3,5-bis(diphosphate)  (cytosol)
   Genes: BC28_RS04690 or WP_001295254.1

42. guanosine-3,5-bis(diphosphate) 3-diphosphatase, EC 3.1.7.2
   Water + Guanosine 3,5-bis(diphosphate) => GDP + Diphosphate  (cytosol)
   Genes: BC28_RS09705 or BC28_RS05490

43. Inosine hydrolase, EC 3.2.2.8
   Water + Inosine => Hypoxanthine + D-ribose  (cytosol)
   Genes: BC28_RS12410 or BC28_RS00930

44. Nucleoside-Diphosphate Kinase (ATP:GDP), EC 2.7.4.6
   ATP + GDP <=> ADP + GTP  (cytosol)
   Genes: BC28_RS10810 or WP_000963837.1

45. Nucleoside-Diphosphate Kinase (ATP:DIDP), EC 2.7.4.6
   ATP + dIDP <=> ADP + dITP(4-)  (cytosol)
   Genes: WP_000963837.1

46. ATP:nucleoside-phosphate phosphotransferase
   ATP + Nucleoside phosphate <=> ADP + Nucleoside diphosphate  (cytosol)
   Genes: BC28_RS02445 or BC28_RS05500 or WP_001301691.1

47. 5-Nucleotidase (dAMP), EC 3.1.3.5, 3.1.3.89
   dAMP(2-) + Water => 2-deoxyadenosine + hydrogenphosphate  (cytosol)
   Genes: BC28_RS23130

48. Deoxyadenosine Deaminase, EC 3.5.4.4
   2-deoxyadenosine + Water + proton => Deoxyinosine + Ammonium  (cytosol)
   Genes: BC28_RS15525 or WP_000567512.1

49. 5-Nucleotidase (AMP), EC 3.1.3.5
   AMP + Water => Adenosine + hydrogenphosphate  (cytosol)
   Genes: BC28_RS23130

50. Adenosine Kinase, EC 2.7.1.20, 2.7.1.74
   Adenosine + ATP => ADP + AMP + proton  (cytosol)
   Genes: WP_001269520.1 or BC28_RS00575

51. 5-Nucleotidase (dGMP), EC 3.1.3.5, 3.1.3.89
   dGMP + Water => Deoxyguanosine + hydrogenphosphate  (cytosol)
   Genes: BC28_RS23130

52. 3, 5-Cyclic-Nucleotide Phosphodiesterase, EC 3.1.4.17, 3.1.4.35
   3,5-cyclic GMP(1-) + Water => GMP + proton  (cytosol)
   Genes: BC28_RS08460

53. Guanylate Kinase (GMP:ATP), EC 2.7.4.8
   ATP + GMP <=> ADP + GDP  (cytosol)
   Genes: (WP_001301691.1 or BC28_RS05500 or BC28_RS02445) or (WP_001301691.1 or BC28_RS02445 or BC28_RS05500)

54. guanylate kinase (GMPdATP), EC 2.7.4.8
   dATP + GMP <=> dADP + GDP  (cytosol)
   Genes: BC28_RS05500 or BC28_RS02445 or WP_001301691.1

55. Nucleoside-Diphosphate Kinase (ATP:dADP), EC 2.7.4.6
   ATP + dADP <=> ADP + dATP  (cytosol)
   Genes: BC28_RS10810 or WP_000963837.1

56. ATP:AMP Phosphotransferase Ec:2.7.4.11
   ATP + dAMP(2-) <=> ADP + dADP  (cytosol)
   Genes: WP_001220233.1 or BC28_RS23160

57. GMP Reductase, EC 1.7.1.7
   GMP + 2 proton + Nicotinamide adenine dinucleotide phosphate - reduced => IMP + Nicotinamide adenine dinucleotide phosphate + Ammonium  (cytosol)
   Genes: BC28_RS00570

58. Adenylosuccinate Synthase, EC 6.3.4.4
   L-aspartate + GTP + IMP => N6-(1,2-Dicarboxyethyl)-AMP + GDP + 2 proton + hydrogenphosphate  (cytosol)
   Genes: BC28_RS02035 or WP_000527955.1

59. IMP Dehydrogenase, EC 1.1.1.205
   Water + IMP + Nicotinamide adenine dinucleotide => proton + Nicotinamide adenine dinucleotide - reduced + Xanthosine 5-phosphate  (cytosol)
   Genes: BC28_RS10860 or WP_001299507.1

60. 5-Nucleotidase (XMP), EC 3.1.3.5
   Water + Xanthosine 5-phosphate => hydrogenphosphate + xanthosine  (cytosol)
   Genes: BC28_RS23130

61. Xanthosine hydrolase, EC 3.2.2.8
   Water + xanthosine => D-ribose + Xanthine  (cytosol)
   Genes: BC28_RS00930 or BC28_RS12410

62. Guanosine Aminohydrolase, EC 3.5.4.15
   Guanosine + Water + proton <=> Ammonium + xanthosine  (cytosol)
   Genes: BC28_RS13215

63. 5-Nucleotidase (GMP), EC 3.1.3.5
   GMP + Water => Guanosine + hydrogenphosphate  (cytosol)
   Genes: BC28_RS23130

64. Guanosine ribohydrolase, EC 3.2.2.1
   Guanosine + Water => Guanine + D-ribose  (cytosol)
   Genes: BC28_RS00930 or BC28_RS12410

65. guanosine kinase, EC 2.7.1.73
   ATP + Guanosine => ADP + GMP + proton  (cytosol)
   Genes: BC28_RS23145

66. Ribonucleoside-Diphosphate Reductase (ADP), EC 1.17.4.1
   ADP + Reduced thioredoxin => dADP + Water + Oxidized thioredoxin  (cytosol)
   Genes: BC28_RS12110 or (BC28_RS10240 and BC28_RS10235 and BC28_RS10245) or BC28_RS12115

67. Ribonucleoside-Diphosphate Reductase (GDP), EC 1.17.4.1
   GDP + Reduced thioredoxin => dGDP + Water + Oxidized thioredoxin  (cytosol)
   Genes: BC28_RS12110 or (BC28_RS10245 and BC28_RS10235 and BC28_RS10240) or BC28_RS12115

68. Ribonucleoside-Diphosphate Reductase (UDP), EC 1.17.4.1
   Reduced thioredoxin + UDP => dUDP + Water + Oxidized thioredoxin  (cytosol)
   Genes: BC28_RS12110 or (BC28_RS10240 and BC28_RS10245 and BC28_RS10235) or BC28_RS12115

69. ribonucleoside-triphosphate reductase (ATP), EC 1.17.4.2
   ATP + Reduced thioredoxin => dATP + Water + Oxidized thioredoxin  (cytosol)
   Genes: BC28_RS01740

70. ribonucleoside-triphosphate reductase (GTP), EC 1.17.4.2
   GTP + Reduced thioredoxin => dGTP + Water + Oxidized thioredoxin  (cytosol)
   Genes: BC28_RS01740

71. Sulfate Adenylyltransferase, EC 2.7.7.4
   ATP + proton + sulfate => 5-adenylyl sulfate(2-) + Diphosphate  (cytosol)
   Genes: (WP_000372111.1 or BC28_RS09880) or BC28_RS09885

72. Adenylyl-Sulfate Kinase, EC 2.7.1.25
   5-adenylyl sulfate(2-) + ATP => ADP + proton + Phosphoadenosine phosphosulfate  (cytosol)
   Genes: BC28_RS09890

73. Thymidine Kinase (ATP:Thymidine), EC 2.7.1.145, 2.7.1.21
   ATP + Thymidine => ADP + dTMP + proton  (cytosol)
   Genes: (WP_000068079.1 or BC28_RS18355) or WP_001173673.1

74. UMP Kinase, EC 2.7.4.14, 2.7.4.22, 2.7.4.4
   ATP + UMP <=> ADP + UDP  (cytosol)
   Genes: (BC28_RS23160 or WP_001220233.1) or (WP_001301691.1 or BC28_RS02445 or BC28_RS05500)

75. ITPcytidine 5-phosphotransferase, EC 2.7.4.14
   Cytidine + ITP(3-) => CMP + proton + IDP(3-)  (cytosol)
   Genes: (BC28_RS20975 or WP_000125016.1) or (WP_000808390.1 or BC28_RS09610)

76. Nucleoside-Diphosphate Kinase (ATP:IDP), EC 2.7.4.6
   ATP + IDP(3-) <=> ADP + ITP(3-)  (cytosol)
   Genes: BC28_RS10810 or WP_000963837.1